Pantoea.dispersa_B_model (LanCong07/maize): Cofactor and Prosthetic Group Biosynthesis
Organism: Pantoea dispersa
14 reactions and 1 gene.
The model file names no subsystems; reactions are grouped by the subsystem or pathway that their identifiers have in BiGG, VMH, KEGG or MetaCyc, so a group may be only a fragment of its pathway.

- 5-amino-1-(5-phospho-D-ribosyl)imidazole + H2O + Nicotinamide adenine dinucleotide -> 4-Amino-2-methyl-5-phosphomethylpyrimidine + 2 Formate + 3 H+ + Nicotinamide adenine dinucleotide - reduced in the cytosol. 4-amino-2-methyl-5-phosphomethylpyrimidine synthetase, encoded by bin2_fa_3. MetaNetX MNXR142626.
- 4-Amino-2-methyl-5-phosphomethylpyrimidine + ATP -> 2-Methyl-4-amino-5-hydroxymethylpyrimidine diphosphate + ADP in the cytosol. Phosphomethylpyrimidine kinase (EC 2.7.4.7), no gene assigned. MetaNetX MNXR143305.
- 2-Methyl-4-amino-5-hydroxymethylpyrimidine diphosphate + 4-Methyl-5-(2-phosphoethyl)-thiazole + H+ -> Diphosphate + Thiamin monophosphate in the cytosol. Thiamine-phosphate diphosphorylase (EC 2.5.1.3), no gene assigned. Rhea 22328, 22329; KEGG R03223; MetaNetX MNXR104908.
- ATP + Thiamin monophosphate -> ADP + Thiamine diphosphate in the cytosol. Thiamine-phosphate kinase (EC 2.7.4.16), no gene assigned. Rhea 15913, 15914; KEGG R00617; MetaNetX MNXR104907.
- Glyceraldehyde 3-phosphate + H+ + Pyruvate -> CO2 + 1-deoxy-D-xylulose 5-phosphate in the cytosol. 1-deoxy-D-xylulose 5-phosphate synthase (EC 2.2.1.7), no gene assigned. Rhea 12605, 12606; KEGG R05636; MetaNetX MNXR97831.
- Isopentenyl diphosphate <-> Dimethylallyl diphosphate in the cytosol. Isopentenyl-diphosphate D-isomerase (EC 5.3.3.2), no gene assigned. Rhea 23284, 23285; KEGG R01123; MetaNetX MNXR100796.
- Dimethylallyl diphosphate + Isopentenyl diphosphate -> Geranyl diphosphate + Diphosphate in the cytosol. Dimethylallyltranstransferase (EC 2.5.1.1), no gene assigned. Rhea 22408, 22409; KEGG R01658; MetaNetX MNXR97512.
- Geranyl diphosphate + Isopentenyl diphosphate -> Farnesyl diphosphate + Diphosphate in the cytosol. Geranyltranstransferase (EC 2.5.1.10), no gene assigned. Rhea 19361, 19362; KEGG R02003; MetaNetX MNXR99634.
- Farnesyl diphosphate + 5 Isopentenyl diphosphate -> All-trans-Octaprenyl diphosphate + 5 Diphosphate in the cytosol. Octaprenyl pyrophosphate synthase (EC 2.5.1.90), no gene assigned. Rhea 27798, 27799; KEGG R09248; MetaNetX MNXR102153.
- 1,4-Dihydroxy-2-naphthoate + H+ + All-trans-Octaprenyl diphosphate -> 2-Demethylmenaquinol 8 + CO2 + Diphosphate in the cytosol. 1,4-dihydroxy-2-naphthoate octaprenyltransferase (EC 2.5.1.74), no gene assigned. Rhea 30099, 30100; MetaNetX MNXR97408.
- ATP + H+ + NMN -> Nicotinamide adenine dinucleotide + Diphosphate in the cytosol. Nicotinamide-nucleotide adenylyltransferase (EC 2.7.7.1, 2.7.7.18), no gene assigned. Rhea 21360, 21361; KEGG R00137; MetaNetX MNXR95841.
- O-Succinylbenzoyl-CoA -> Coenzyme A + 1,4-Dihydroxy-2-naphthoate in the cytosol. Naphthoate synthase (EC 4.1.3.36), no gene assigned. Rhea 15525, 15526; KEGG R04150; MetaNetX MNXR102012.
- Dihydroxyacetone phosphate + L-Glutamine + D-Ribulose 5-phosphate -> L-Glutamate + 3 H2O + H+ + Phosphate + Pyridoxal 5'-phosphate in the cytosol. PDBL_3, no gene assigned.
- ATP + Riboflavin C17H20N4O6 -> ADP + FMN C17H19N4O9P + H+ in the cytosol. Riboflavin kinase (EC 2.7.1.26), no gene assigned. Rhea 14357, 14358; KEGG R00549; MetaNetX MNXR103429.